One carbon pool by folate in Corynebacterium pseudotuberculosis
Subsystem of 1719.86 (emmamglass/PATHGENN), a genome-scale metabolic model of Corynebacterium pseudotuberculosis. It holds 15 reactions and 14 genes.
The model file names no subsystems; reactions are grouped by the subsystem or pathway that their identifiers have in BiGG, VMH, KEGG or MetaCyc, so a group may be only a fragment of its pathway.
Gene identifiers with a prefix, such as thef:E1B22_06155, appear to be sequence matches in KEGG and can belong to other species.

1. 5-Formyltetrahydrofolate Cyclo-Ligase, EC 6.3.3.2
   5-Formyltetrahydrofolate + ATP → 5-10-Methenyltetrahydrofolate + ADP + Phosphate  (cytosol)
   Genes: thef:E1B22_06155 or cpl:Cp3995_0678

2. N2-Formyl-N1-(5-phospho-D-ribosyl)glycinamide formyltransferase, EC 2.1.2.2
   N-Formyl-GAR + 2 H+ + Tetrahydrofolate ⇌ GAR + H2O + 5-10-Methenyltetrahydrofolate  (cytosol)
   Genes: cpl:Cp3995_0655 or cpp:CpP54B96_1867

3. Methenyltetrahydrofolate Cyclohydrolase, EC 3.5.4.9
   H+ + 10-Formyltetrahydrofolate ⇌ H2O + 5-10-Methenyltetrahydrofolate  (cytosol)
   Genes: cpl:Cp3995_0453

4. Methylenetetrahydrofolate Dehydrogenase (Nadp+), EC 1.5.1.5
   NADPH + 5-10-Methenyltetrahydrofolate ⇌ NADP + 5-10-Methylenetetrahydrofolate  (cytosol)
   Genes: cpl:Cp3995_0453

5. 5-Methyltetrahydrofolate:Nad+ Oxidoreductase, EC 1.5.1.20
   NADH + H+ + 5-10-Methylenetetrahydrofolate ⇌ NAD + 5-Methyltetrahydrofolate  (cytosol)
   Genes: bbar:RHAL1_02630 or cpl:Cp3995_1446

6. 5,10-methylenetetrahydrofolate reductase (FADH)-(NADP), EC 1.5.1.20
   NADPH + H+ + 5-10-Methylenetetrahydrofolate ⇌ NADP + 5-Methyltetrahydrofolate  (cytosol)
   Genes: bbar:RHAL1_02630 or cpl:Cp3995_1446

7. RXN-6321, EC 2.1.2.10
   H+ + 5-Formyltetrahydrofolate → H2O + 5-10-Methenyltetrahydrofolate  (cytosol)
   Genes: hda:BB347_15885 or cpl:Cp3995_1477

8. 10-Formyltetrahydrofolate:L-methionyl-tRNA N-formyltransferase, EC 2.1.2.9
   L-Methionyl-tRNA + 10-Formyltetrahydrofolate ⇌ N-Formylmethionyl-tRNA + H+ + Tetrahydrofolate  (cytosol)
   Genes: thef:E1B22_08265 or cpse:CPTA_01692 or tmr:Tmar_0918

9. 5,6,7,8-Tetrahydrofolate:Nadp+ Oxidoreductase, EC 1.5.1.3
   Folate + 2 NADPH + 2 H+ ⇌ 2 NADP + Tetrahydrofolate  (cytosol)
   Genes: cpp:CpP54B96_0642

10. 5,6,7,8-tetrahydrofolate:NADP+ oxidoreductase, EC 1.5.1.3
   NADP + Tetrahydrofolate ⇌ NADPH + H+ + Dihydrofolate  (cytosol)
   Genes: cpp:CpP54B96_0642

11. Dihydrofolate:NAD+ oxidoreductase, EC 1.5.1.3
   NAD + Dihydrofolate ⇌ NADH + H+ + Folate  (cytosol)
   Genes: cpp:CpP54B96_0642

12. 5,6,7,8-Tetrahydrofolate:NAD+ oxidoreductase, EC 1.5.1.3
   2 NAD + Tetrahydrofolate ⇌ 2 NADH + 2 H+ + Folate  (cytosol)
   Genes: cpp:CpP54B96_0642

13. Dihydrofolate:NADP+ oxidoreductase, EC 1.5.1.3
   NADP + Dihydrofolate ⇌ NADPH + H+ + Folate  (cytosol)
   Genes: cpp:CpP54B96_0642

14. 5,6,7,8-Tetrahydrofolate:NAD+ oxidoreductase, EC 1.5.1.3
   NADH + H+ + Dihydrofolate ⇌ NAD + Tetrahydrofolate  (cytosol)
   Genes: cpp:CpP54B96_0642

15. Formate--Tetrahydrofolate Ligase, EC 6.3.4.3
   ATP + Formate + Tetrahydrofolate ⇌ ADP + Phosphate + 10-Formyltetrahydrofolate  (cytosol)
   Genes: cpse:CPTA_01613